L_lactis_NZ9000 (DriesClose/Validation-PaRMMoSaHN): L-tryptophan degradation VI (via tryptamine)
Organism: an organism or community that the file does not name
18 reactions and 1 gene.

1. Tryptamine:oxygen oxidoreductase(deaminating)(flavin-containing) (rxn01564_c0), EC 1.4.3.4, 1.4.3.9
   H2O + O2 + Tryptamine -> NH3 + H2O2 + Indoleacetaldehyde  (cytosol)
   Genes: KDHFCO_01795

2. Tyramine:oxygen oxidoreductase(deaminating)(flavin-containing) (rxn01715_c0), EC 1.4.3.4, 1.4.3.9
   H2O + O2 + Tyramine -> NH3 + H2O2 + 4-Hydroxyphenylacetaldehyde  (cytosol)
   Genes: KDHFCO_01795

3. Aminoacetone:oxygen oxidoreductase(deaminating)(flavin-containing) (rxn01833_c0), EC 1.4.3.4, 1.4.3.9
   H2O + O2 + Aminoacetone -> NH3 + H2O2 + 2-Oxopropanal  (cytosol)
   Genes: KDHFCO_01795

4. 4-[(1R)-2-Amino-1-hydroxyethyl]-1,2-benzenediol:oxygen oxidoreductase(deaminating)(flavin-containing) (rxn01836_c0), EC 1.4.3.4, 1.4.3.9
   H2O + O2 + Arterenol -> NH3 + H2O2 + 3,4-Dihydroxymandelaldehyde  (cytosol)
   Genes: KDHFCO_01795

5. Phenethylamine:oxygen oxidoreductase (deaminating) (rxn01903_c0), EC 1.4.3.4, 1.4.3.9
   H2O + O2 + Phenethylamine -> NH3 + H2O2 + alpha-Tolualdehyde  (cytosol)
   Genes: KDHFCO_01795

6. 5-Hydroxytryptamine:oxygen oxidoreductase(deaminating)(flavin-containing) (rxn02081_c0), EC 1.4.3.4, 1.4.3.9
   H2O + O2 + Serotonin -> NH3 + H2O2 + 5-Hydroxyindoleacetaldehyde  (cytosol)
   Genes: KDHFCO_01795

7. 4-[(1R)-1-Hydroxy-2-(methylamino)ethyl]-1,2-benzenediol:oxygen oxidoreductase(deaminating)(flavin-containing) (rxn02087_c0), EC 1.4.3.4, 1.4.3.9
   H2O + O2 + L-Adrenaline -> H2O2 + Methanamine + 3,4-Dihydroxymandelaldehyde  (cytosol)
   Genes: KDHFCO_01795

8. N-Acetylputrescine:oxygen oxidoreductase(deaminating)(flavin-containing) (rxn02826_c0), EC 1.4.3.4, 1.4.3.9
   H2O + O2 + N-Acetylputrescine -> NH3 + H2O2 + N4-Acetylaminobutanal  (cytosol)
   Genes: KDHFCO_01795

9. 4-(2-Aminoethyl)-1,2-benzenediol:oxygen oxidoreductase(deaminating)(flavin-containing) (rxn02993_c0), EC 1.4.3.4, 1.4.3.9
   H2O + O2 + Dopamine -> NH3 + H2O2 + Protocatechuatealdehyde  (cytosol)
   Genes: KDHFCO_01795

10. N-Methylhistamine:oxygen oxidoreductase (deaminating) (copper-containing) (rxn03195_c0), EC 1.4.3.4, 1.4.3.9
   H2O + O2 + 3-Methylhistamine -> NH3 + H2O2 + Methylimidazoleacetaldehyde  (cytosol)
   Genes: KDHFCO_01795

11. 3-Methoxytyramine:oxygen oxidoreductase (deaminating) (copper-containing) (rxn03342_c0), EC 1.4.3.4, 1.4.3.9
   H2O + O2 + 3-Methoxytyramine -> NH3 + H2O2 + 3-Methoxy-4-hydroxyphenylacetaldehyde  (cytosol)
   Genes: KDHFCO_01795

12. L-Normetanephrine:oxygen oxidoreductase (deaminating) (copper-containing) (rxn03345_c0), EC 1.4.3.4, 1.4.3.9
   H2O + O2 + L-Normetanephrine -> NH3 + H2O2 + 3-Methoxy-4-hydroxyphenylglycolaldehyde  (cytosol)
   Genes: KDHFCO_01795

13. L-Metanephrine:oxygen oxidoreductase (deaminating) (flavin-containing) (rxn03346_c0), EC 1.4.3.4, 1.4.3.9
   H2O + O2 + L-Metanephrine -> H2O2 + Methanamine + 3-Methoxy-4-hydroxyphenylglycolaldehyde  (cytosol)
   Genes: KDHFCO_01795

14. 3-Hydroxykynurenamine:oxygen oxidoreductase(deaminating)(flavin-containing) (rxn03358_c0), EC 1.4.3.4, 1.4.3.9
   O2 + 3-Hydroxykynurenamine -> NH3 + H2O2 + Quinoline-4,8-diol  (cytosol)
   Genes: KDHFCO_01795

15. 5-Hydroxykynurenamine:oxygen oxidoreductase(deaminating)(flavin-containing) (rxn03359_c0), EC 1.4.3.4, 1.4.3.9
   O2 + 5-Hydroxykynurenamine -> NH3 + H2O2 + Quinoline-4,6-diol  (cytosol)
   Genes: KDHFCO_01795

16. didemethylcitalopram:oxygen oxidoreductase(deaminating)(flavin-containing) (rxn11875_c0), EC 1.4.3.4, 1.4.3.9
   H2O + O2 + Didemethylcitalopram -> NH3 + H2O2 + Citalopram aldehyde  (cytosol)
   Genes: KDHFCO_01795

17. Citalopram:oxygen oxidoreductase(deaminating)(flavin-containing) (rxn12038_c0), EC 1.4.3.4, 1.4.3.9
   H2O + O2 + Citalopram -> H2O2 + Citalopram aldehyde + (CH3)2NH  (cytosol)
   Genes: KDHFCO_01795

18. Demethylcitalopram:oxygen oxidoreductase(deaminating)(flavin-containing) (rxn12039_c0), EC 1.4.3.4, 1.4.3.9
   H2O + O2 + Demethylcitalopram -> H2O2 + Methanamine + Citalopram aldehyde  (cytosol)
   Genes: KDHFCO_01795